One subsystem of AGORA2 Streptococcus sp HPH0090, a genome-scale metabolic model of Streptococcus sp HPH0090, version 2.01: 18 reactions and 2 genes.

1. Hydrolysis of L-alanyl-L-aspartate, EC 3.4.11.23
   L-alanyl-L-aspartate + H2O ⇌ L-alanine + L-aspartate  (cytosol)
   Genes: HMPREF1481_RS03810 or HMPREF1481_RS09055
   MetaNetX MNXR63966

2. Hydrolysis of L-alanyl-L-glutamine, EC 3.4.11.23
   L-alanyl-L-glutamine + H2O ⇌ L-alanine + L-glutamine  (cytosol)
   Genes: HMPREF1481_RS03810 or HMPREF1481_RS09055
   MetaNetX MNXR63967

3. Hydrolysis of L-alanyl-L-glutamate, EC 3.4.11.23
   L-alanyl-L-glutamate + H2O ⇌ L-alanine + L-glutamate  (cytosol)
   Genes: HMPREF1481_RS03810 or HMPREF1481_RS09055
   MetaNetX MNXR46338

4. Hydrolysis of L-alanylglycine, EC 3.4.11.23
   L-alanylglycine + H2O ⇌ L-alanine + Glycine  (cytosol)
   Genes: HMPREF1481_RS03810 or HMPREF1481_RS09055
   MetaNetX MNXR63968

5. Hydrolysis of L-alanyl-L-histidine, EC 3.4.11.23
   L-alanyl-L-histidine + H2O ⇌ L-alanine + L-histidine  (cytosol)
   Genes: HMPREF1481_RS03810 or HMPREF1481_RS09055
   MetaNetX MNXR63969

6. Hydrolysis of L-alanyl-L-leucine, EC 3.4.11.23
   L-alanyl-L-leucine + H2O ⇌ L-alanine + L-leucine  (cytosol)
   Genes: HMPREF1481_RS03810 or HMPREF1481_RS09055
   MetaNetX MNXR14387

7. Hydrolysis of L-alanyl-L-threonine, EC 3.4.11.23
   L-alanyl-L-threonine + H2O ⇌ L-alanine + L-threonine  (cytosol)
   Genes: HMPREF1481_RS03810 or HMPREF1481_RS09055
   MetaNetX MNXR80879

8. Hydrolysis of L-methionyl-L-alanine, EC 3.4.11.23
   H2O + L-methionyl-L-alanine ⇌ L-alanine + L-methionine  (cytosol)
   Genes: HMPREF1481_RS03810 or HMPREF1481_RS09055
   MetaNetX MNXR80876

9. Hydrolysis of Glycyl-L-methionine, EC 3.4.11.23
   Glycyl-L-methionine + H2O ⇌ Glycine + L-methionine  (cytosol)
   Genes: HMPREF1481_RS03810 or HMPREF1481_RS09055
   MetaNetX MNXR63965

10. Hydrolysis of Glycyl-L-asparagine, EC 3.4.11.23
   Glycyl-L-asparagine + H2O ⇌ L-asparagine + Glycine  (cytosol)
   Genes: HMPREF1481_RS03810 or HMPREF1481_RS09055
   MetaNetX MNXR63971

11. Hydrolysis of Glycyl-L-aspartate, EC 3.4.11.23
   Glycyl-L-aspartate + H2O ⇌ L-aspartate + Glycine  (cytosol)
   Genes: HMPREF1481_RS03810 or HMPREF1481_RS09055
   MetaNetX MNXR63975

12. Hydrolysis of Glycyl-L-glutamine, EC 3.4.11.23
   Glycyl-L-glutamine + H2O ⇌ L-glutamine + Glycine  (cytosol)
   Genes: HMPREF1481_RS03810 or HMPREF1481_RS09055
   MetaNetX MNXR63972

13. Hydrolysis of Glycyl-L-glutamate, EC 3.4.11.23
   Glycyl-L-glutamate + H2O ⇌ L-glutamate + Glycine  (cytosol)
   Genes: HMPREF1481_RS03810 or HMPREF1481_RS09055
   MetaNetX MNXR63973

14. Hydrolysis of Glycylleucine, EC 3.4.11.2
   Glycylleucine + H2O ⇌ Glycine + L-leucine  (cytosol)
   Genes: HMPREF1481_RS03810 or HMPREF1481_RS09055
   MetaNetX MNXR100349

15. Hydrolysis of Glycylphenylalanine, EC 3.4.11.2
   Glycylphenylalanine + H2O ⇌ Glycine + L-phenylalanine  (cytosol)
   Genes: HMPREF1481_RS03810 or HMPREF1481_RS09055
   MetaNetX MNXR100357

16. Hydrolysis of Prolylglycine, EC 3.4.13.18
   Glycylproline + H2O ⇌ Glycine + L-proline  (cytosol)
   Genes: HMPREF1481_RS03810 or HMPREF1481_RS09055
   MetaNetX MNXR100360

17. Hydrolysis of Glycyl-L-tyrosine, EC 3.4.11.23
   Glycyl-L-tyrosine + H2O ⇌ Glycine + L-tyrosine  (cytosol)
   Genes: HMPREF1481_RS03810 or HMPREF1481_RS09055
   MetaNetX MNXR29607

18. Gly-Cys aminopeptidase
   Gly-Cys + H2O → L-cysteine + Glycine  (cytosol)
   Genes: HMPREF1481_RS03810 or HMPREF1481_RS09055
   MetaNetX MNXR29604

Genes: HMPREF1481_RS03810, HMPREF1481_RS09055

Subsystem: Peptide metabolism